AGORA2 Aeromonas veronii B565: Fatty acid synthesis
Organism: Aeromonas veronii B565
117 reactions and 19 genes.

- H+ + NADH + trans-3-cis-5-dodecenoyl-[acyl-carrier protein] -> cis-dodec-5-enoyl-[acyl-carrier protein] (n-C12:1) + NAD+ in the cytosol. enoyl-[acyl-carrier-protein] reductase (NADH) (n-C12:1) (EC 1.3.1.9), no gene assigned.
- cis-dodec-5-enoyl-[acyl-carrier protein] (n-C12:1) + H+ + Malonyl-[acyl-carrier protein] -> 3-oxo-cis-myristol-7-eoyl-[acyl-carrier protein] + acyl carrier protein + CO2 in the cytosol. 3-oxoacyl-[acyl-carrier-protein] synthase (n-C14:1) (EC 2.3.1.41), no gene assigned.
- acyl carrier protein + CO2 + H2O + Myristoyl-ACP (n-C14:0ACP) + 2 NADP+ -> Dodecanoyl-ACP (n-C12:0ACP) + 3 H+ + Malonyl-[acyl-carrier protein] + 2 NADPH in the cytosol. Fatty-acyl-ACP synthase (n-C14:0ACP), reversed, no gene assigned. MetaNetX MNXR55397.
- Dodecanoyl-ACP (n-C12:0ACP) + H+ + Malonyl-[acyl-carrier protein] -> 3-Oxotetradecanoyl-[acyl-carrier protein] + acyl carrier protein + CO2 in the cytosol. 3-oxoacyl-[acyl-carrier-protein] synthase (n-C14:0) (EC 2.3.1.41), encoded by ((g.3886.peg.1515 or g.3886.peg.2723 or g.3886.peg.2144) and g.3886.peg.1810) or g.3886.peg.803. MetaNetX MNXR81382.
- 3-Oxotetradecanoyl-[acyl-carrier protein] + H+ + NADPH <-> (R)-3-Hydroxytetradecanoyl-[acyl-carrier protein] + NADP+ in the cytosol. 3-oxoacyl-[acyl-carrier-protein] reductase (n-C14:0) (EC 1.1.1.100), encoded by g.3886.peg.1881 or g.3886.peg.1823 or g.3886.peg.1487. MetaNetX MNXR68185.
- (R)-3-Hydroxytetradecanoyl-[acyl-carrier protein] -> H2O + trans-Tetradec-2-enoyl-[acyl-carrier protein] in the cytosol. 3-hydroxyacyl-[acyl-carrier-protein] dehydratase (n-C14:0) (EC 4.2.1.59), encoded by g.3886.peg.1765. MetaNetX MNXR68170.
- H+ + Malonyl-[acyl-carrier protein] + Octanoyl-ACP (n-C8:0ACP) -> 3-Oxodecanoyl-[acyl-carrier protein] + acyl carrier protein + CO2 in the cytosol. 3-oxoacyl-[acyl-carrier-protein] synthase (n-C10:0) (EC 2.3.1.41), encoded by ((g.3886.peg.2723 or g.3886.peg.2144 or g.3886.peg.1515) and g.3886.peg.1810) or g.3886.peg.803. MetaNetX MNXR81380.
- 3-Oxodecanoyl-[acyl-carrier protein] + H+ + NADPH <-> (R)-3-Hydroxydecanoyl-[acyl-carrier protein] + NADP+ in the cytosol. 3-oxoacyl-[acyl-carrier-protein] reductase (n-C10:0) (EC 1.1.1.100), encoded by g.3886.peg.1487 or g.3886.peg.1881 or g.3886.peg.1823. MetaNetX MNXR68183.
- (R)-3-Hydroxydecanoyl-[acyl-carrier protein] -> H2O + trans-Dec-2-enoyl-[acyl-carrier protein] in the cytosol. 3-hydroxyacyl-[acyl-carrier-protein] dehydratase (n-C10:0) (EC 4.2.1.59), encoded by g.3886.peg.1765 or g.3886.peg.1765. MetaNetX MNXR68167.
- 10-methyl-undecanoyl-ACP + H+ + Malonyl-[acyl-carrier protein] -> 12-methyl-3-oxo-tridecanoyl-ACP + acyl carrier protein + CO2 in the cytosol. 10-methyl-undecanoyl-ACPmalonyl-[acyl-carrier-protein] C-acyltransferase (decarboxylating) (EC 2.3.1.41), encoded by g.3886.peg.1810 and (g.3886.peg.1515 or g.3886.peg.2723 or g.3886.peg.2144). MetaNetX MNXR47572.
- 12-methyl-3-oxo-tridecanoyl-ACP + H+ + NADPH <-> 12-methyl-3-hydroxy-tridecanoyl-ACP + NADP+ in the cytosol. 12-methyl-3-oxo-tridecanoyl-ACPNADP+ oxidoreductase (EC 1.1.1.100), encoded by g.3886.peg.1881 or g.3886.peg.1823 or g.3886.peg.1487. MetaNetX MNXR27700.
- 10-methyl-dodecanoyl-ACP + H+ + Malonyl-[acyl-carrier protein] -> 12-methyl-3-oxo-tetra-decanoyl-ACP + acyl carrier protein + CO2 in the cytosol. 10-methyl-dodecanoyl-ACPmalonyl-[acyl-carrier-protein] C-acyltransferase (decarboxylating) (EC 2.3.1.41), encoded by g.3886.peg.1810 and (g.3886.peg.1515 or g.3886.peg.2144 or g.3886.peg.2723). MetaNetX MNXR47558.
- 12-methyl-3-oxo-tetra-decanoyl-ACP + H+ + NADPH <-> 12-methyl-3-hydroxy-tetra-decanoyl-ACP + NADP+ in the cytosol. 12-methyl-3-oxo-tetra-decanoyl-ACPNADP+ oxidoreductase (EC 1.1.1.100), encoded by g.3886.peg.1487 or g.3886.peg.1823 or g.3886.peg.1881. MetaNetX MNXR27650.
- 12-methyl-3-hydroxy-tetra-decanoyl-ACP -> 12-methyl-trans-tetra-dec-2-enoyl-ACP + H2O in the cytosol. 12-methyl-3-hydroxy-tetra-decanoyl-ACP hydro-lyase (EC 4.2.1.59), no gene assigned. MetaNetX MNXR27651.
- 12-methyl-trans-tetra-dec-2-enoyl-ACP + H+ + NADPH -> 12-methyl-tetra-decanoyl-ACP + NADP+ in the cytosol. 12mtmrs2eACP[c][e]:nad[c]P+ oxidoreductase (A-specific) (EC 1.3.1.10), no gene assigned. MetaNetX MNXR27652.
- 12-methyl-tetra-decanoyl-ACP + H+ + Malonyl-[acyl-carrier protein] -> 14-methyl-3-oxo-hexa-decanoyl-ACP + acyl carrier protein + CO2 in the cytosol. 12-methyl-tetra-decanoyl-ACPmalonyl-[acyl-carrier-protein] C-acyltransferase (decarboxylating) (EC 2.3.1.41), encoded by (g.3886.peg.2144 or g.3886.peg.2723 or g.3886.peg.1515) and g.3886.peg.1810. MetaNetX MNXR47559.
- 14-methyl-3-oxo-hexa-decanoyl-ACP + H+ + NADPH <-> 14-methyl-3-hydroxy-hexa-decanoyl-ACP + NADP+ in the cytosol. 14-methyl-3-oxo-hexa-decanoyl-ACPNADP+ oxidoreductase (EC 1.1.1.100), encoded by g.3886.peg.1881 or g.3886.peg.1823 or g.3886.peg.1487. MetaNetX MNXR27654.
- 14-methyl-3-hydroxy-hexa-decanoyl-ACP -> 14-methyl-trans-hexa-dec-2-enoyl-ACP + H2O in the cytosol. 14-methyl-3-hydroxy-hexa-decanoyl-ACP hydro-lyase (EC 4.2.1.59), no gene assigned. MetaNetX MNXR27655.
- 14-methyl-trans-hexa-dec-2-enoyl-ACP + H+ + NADPH -> 14-methyl-hexa-decanoyl-ACP + NADP+ in the cytosol. 14mtpalm2eACP[c][e]:nad[c]P+ oxidoreductase (A-specific) (EC 1.3.1.10), no gene assigned. MetaNetX MNXR27656.
- 11-methyl-dodecanoyl-ACP + H+ + Malonyl-[acyl-carrier protein] -> 13-methyl-3-oxo-tetra-decanoyl-ACP + acyl carrier protein + CO2 in the cytosol. 11-methyl-dodecanoyl-ACPmalonyl-[acyl-carrier-protein] C-acyltransferase (decarboxylating) (EC 2.3.1.41), encoded by g.3886.peg.1810 and (g.3886.peg.2723 or g.3886.peg.2144 or g.3886.peg.1515). MetaNetX MNXR47565.
- 13-methyl-3-oxo-tetra-decanoyl-ACP + H+ + NADPH <-> 13-methyl-3-hydroxy-tetra-decanoyl-ACP + NADP+ in the cytosol. 13-methyl-3-oxo-tetra-decanoyl-ACPNADP+ oxidoreductase (EC 1.1.1.100), encoded by g.3886.peg.1487 or g.3886.peg.1823 or g.3886.peg.1881. MetaNetX MNXR27675.
- 13-methyl-3-hydroxy-tetra-decanoyl-ACP -> 13-methyl-trans-tetra-dec-2-enoyl-ACP + H2O in the cytosol. 13-methyl-3-hydroxy-tetra-decanoyl-ACP hydro-lyase (EC 4.2.1.59), no gene assigned. MetaNetX MNXR27676.
- 13-methyl-trans-tetra-dec-2-enoyl-ACP + H+ + NADPH -> 13-methyl-tetra-decanoyl-ACP + NADP+ in the cytosol. 13mtmrs2eACP[c][e]:nad[c]P+ oxidoreductase (A-specific) (EC 1.3.1.10), no gene assigned. MetaNetX MNXR27677.
- 13-methyl-tetra-decanoyl-ACP + H+ + Malonyl-[acyl-carrier protein] -> 15-methyl-3-oxo-hexa-decanoyl-ACP + acyl carrier protein + CO2 in the cytosol. 13-methyl-tetra-decanoyl-ACPmalonyl-[acyl-carrier-protein] C-acyltransferase (decarboxylating) (EC 2.3.1.41), encoded by g.3886.peg.1810 and (g.3886.peg.2144 or g.3886.peg.2723 or g.3886.peg.1515). MetaNetX MNXR47566.
- 15-methyl-3-oxo-hexa-decanoyl-ACP + H+ + NADPH <-> 15-methyl-3-hydroxy-hexa-decanoyl-ACP + NADP+ in the cytosol. 15-methyl-3-oxo-hexa-decanoyl-ACPNADP+ oxidoreductase (EC 1.1.1.100), encoded by g.3886.peg.1881 or g.3886.peg.1823 or g.3886.peg.1487. MetaNetX MNXR27679.
- 15-methyl-3-hydroxy-hexa-decanoyl-ACP -> 15-methyl-trans-hexa-dec-2-enoyl-ACP + H2O in the cytosol. 15-methyl-3-hydroxy-hexa-decanoyl-ACP hydro-lyase (EC 4.2.1.59), no gene assigned. MetaNetX MNXR27680.
- 15-methyl-trans-hexa-dec-2-enoyl-ACP + H+ + NADPH -> 15-methyl-hexa-decanoyl-ACP + NADP+ in the cytosol. 15mtpalm2eACP[c][e]:nad[c]P+ oxidoreductase (A-specific) (EC 1.3.1.10), no gene assigned. MetaNetX MNXR27681.
- Decanoyl-ACP (n-C10:0ACP) + H+ + Malonyl-[acyl-carrier protein] -> 3-Oxododecanoyl-[acyl-carrier protein] + acyl carrier protein + CO2 in the cytosol. 3-oxoacyl-[acyl-carrier-protein] synthase (n-C12:0) (EC 2.3.1.41), encoded by (g.3886.peg.1810 and (g.3886.peg.1515 or g.3886.peg.2723 or g.3886.peg.2144)) or g.3886.peg.803. MetaNetX MNXR81381.
- 3-Oxododecanoyl-[acyl-carrier protein] + H+ + NADPH <-> (R)-3-Hydroxydodecanoyl-[acyl-carrier protein] + NADP+ in the cytosol. 3-oxoacyl-[acyl-carrier-protein] reductase (n-C12:0) (EC 1.1.1.100), encoded by g.3886.peg.1823 or g.3886.peg.1881 or g.3886.peg.1487. MetaNetX MNXR68184.
- (R)-3-Hydroxydodecanoyl-[acyl-carrier protein] -> H2O + trans-Dodec-2-enoyl-[acyl-carrier protein] in the cytosol. 3-hydroxyacyl-[acyl-carrier-protein] dehydratase (n-C12:0) (EC 4.2.1.59), encoded by g.3886.peg.1765 or g.3886.peg.1765. MetaNetX MNXR68168.
- cis-dec-3-enoyl-[acyl-carrier protein] (n-C10:1) + H+ + Malonyl-[acyl-carrier protein] -> 3-oxo-cis-dodec-5-enoyl-[acyl-carrier protein] + acyl carrier protein + CO2 in the cytosol. 3-oxoacyl-[acyl-carrier-protein] synthase (n-C12:1) (EC 2.3.1.41), no gene assigned.
- 12-methyl-tridecanoyl-ACP + H+ + Malonyl-[acyl-carrier protein] -> 14-methyl-3-oxo-pentadecanoyl-ACP + acyl carrier protein + CO2 in the cytosol. 12-methyl-tridecanoyl-ACPmalonyl-[acyl-carrier-protein] C-acyltransferase (decarboxylating) (EC 2.3.1.41), encoded by (g.3886.peg.2723 or g.3886.peg.2144 or g.3886.peg.1515) and g.3886.peg.1810. MetaNetX MNXR47573.
- 14-methyl-3-oxo-pentadecanoyl-ACP + H+ + NADPH <-> 14-methyl-3-hydroxy-pentadecanoyl-ACP + NADP+ in the cytosol. 14-methyl-3-oxo-pentadecanoyl-ACPNADP+ oxidoreductase (EC 1.1.1.100), encoded by g.3886.peg.1487 or g.3886.peg.1823 or g.3886.peg.1881. MetaNetX MNXR27704.
- H+ + Malonyl-[acyl-carrier protein] + Myristoyl-ACP (n-C14:0ACP) -> 3-Oxohexadecanoyl-[acyl-carrier protein] + acyl carrier protein + CO2 in the cytosol. 3-oxoacyl-[acyl-carrier-protein] synthase (n-C16:0) (EC 2.3.1.41), encoded by (g.3886.peg.1810 and (g.3886.peg.1515 or g.3886.peg.2144 or g.3886.peg.2723)) or g.3886.peg.803. MetaNetX MNXR81383.
- 3-Oxohexadecanoyl-[acyl-carrier protein] + H+ + NADPH <-> R-3-hydroxypalmitoyl-[acyl-carrier protein] + NADP+ in the cytosol. 3-oxoacyl-[acyl-carrier-protein] reductase (n-C16:0) (EC 1.1.1.100), encoded by g.3886.peg.1881 or g.3886.peg.1823 or g.3886.peg.1487. MetaNetX MNXR68186.
- R-3-hydroxypalmitoyl-[acyl-carrier protein] -> H2O + trans-Hexadec-2-enoyl-[acyl-carrier protein] in the cytosol. 3-hydroxyacyl-[acyl-carrier-protein] dehydratase (n-C16:0) (EC 4.2.1.59), encoded by g.3886.peg.1765. MetaNetX MNXR68172.
- H+ + Malonyl-[acyl-carrier protein] + cis-tetradec-7-enoyl-[acyl-carrier protein] (n-C14:1) -> 3-oxo-cis-palm-9-eoyl-[acyl-carrier protein] + acyl carrier protein + CO2 in the cytosol. 3-oxoacyl-[acyl-carrier-protein] synthase (n-C16:1) (EC 2.3.1.41), no gene assigned.
- H+ + Malonyl-[acyl-carrier protein] + Palmitoyl-ACP (n-C16:0ACP) -> 3-Oxooctadecanoyl-[acyl-carrier protein] + acyl carrier protein + CO2 in the cytosol. 3-oxoacyl-[acyl-carrier-protein] synthase (n-C18:0) (EC 2.3.1.41), encoded by (g.3886.peg.2723 or g.3886.peg.2144 or g.3886.peg.1515) and g.3886.peg.1810. MetaNetX MNXR79893.
- 3-Oxooctadecanoyl-[acyl-carrier protein] + H+ + NADPH <-> (R)-3-Hydroxyoctadecanoyl-[acyl-carrier protein] + NADP+ in the cytosol. 3-oxoacyl-[acyl-carrier-protein] reductase (n-C18:0) (EC 1.1.1.100), encoded by g.3886.peg.1823 or g.3886.peg.1881 or g.3886.peg.1487. MetaNetX MNXR27735.
- H+ + cis-hexadec-9-enoyl-[acyl-carrier protein] (n-C16:1) + Malonyl-[acyl-carrier protein] -> 3-oxo-cis-vacc-11-enoyl-[acyl-carrier protein] + acyl carrier protein + CO2 in the cytosol. 3-oxoacyl-[acyl-carrier-protein] synthase (n-C18:1) (EC 2.3.1.41), no gene assigned.
- 2-methylpropionyl-ACP,isobutyryl-ACP + H+ + Malonyl-[acyl-carrier protein] -> 4-methyl-3-oxo-pentanoyl-ACP + acyl carrier protein + CO2 in the cytosol. 2-methylpropionyl-ACPmalonyl-[acyl-carrier-protein] C-acyltransferase (decarboxylating) (EC 2.3.1.41), encoded by g.3886.peg.1810 and (g.3886.peg.2144 or g.3886.peg.2723 or g.3886.peg.1515). MetaNetX MNXR47568.
- 4-methyl-3-oxo-pentanoyl-ACP + H+ + NADPH <-> 4-methyl-3-hydroxy-pentanoyl-ACP + NADP+ in the cytosol. 4-methyl-3-oxo-pentanoyl-ACPNADP+ oxidoreductase (EC 1.1.1.100), encoded by g.3886.peg.1881 or g.3886.peg.1823 or g.3886.peg.1487. MetaNetX MNXR27684.
- 3-methylbutanoyl-ACP,isovaleryl-ACP + H+ + Malonyl-[acyl-carrier protein] -> 5-methyl-3-oxo-hexanoyl-ACP + acyl carrier protein + CO2 in the cytosol. 3-methylbutanoyl-ACPmalonyl-[acyl-carrier-protein] C-acyltransferase (decarboxylating) (EC 2.3.1.41), encoded by g.3886.peg.1810 and (g.3886.peg.1515 or g.3886.peg.2144 or g.3886.peg.2723). MetaNetX MNXR47561.
- 5-methyl-3-oxo-hexanoyl-ACP + H+ + NADPH <-> 5-methyl-3-hydroxy-hexanoyl-ACP + NADP+ in the cytosol. 5-methyl-3-oxo-hexanoyl-ACPNADP+ oxidoreductase (EC 1.1.1.100), encoded by g.3886.peg.1881 or g.3886.peg.1823 or g.3886.peg.1487. MetaNetX MNXR27659.
- 5-methyl-3-hydroxy-hexanoyl-ACP -> 5-methyl-trans-hex-2-enoyl-ACP + H2O in the cytosol. 5-methyl-3-hydroxy-hexanoyl-ACP hydro-lyase (EC 4.2.1.59), no gene assigned. MetaNetX MNXR27660.
- 5-methyl-trans-hex-2-enoyl-ACP + H+ + NADPH -> 5-methyl-hexanoyl-ACP + NADP+ in the cytosol. 5mthex2eACP[c][e]:nad[c]P+ oxidoreductase (A-specific) (EC 1.3.1.10), no gene assigned. MetaNetX MNXR27661.
- 5-methyl-hexanoyl-ACP + H+ + Malonyl-[acyl-carrier protein] -> 7-methyl-3-oxo-octanoyl-ACP + acyl carrier protein + CO2 in the cytosol. 5-methyl-hexanoyl-ACPmalonyl-[acyl-carrier-protein] C-acyltransferase (decarboxylating) (EC 2.3.1.41), encoded by (g.3886.peg.1515 or g.3886.peg.2144 or g.3886.peg.2723) and g.3886.peg.1810. MetaNetX MNXR47562.
- 7-methyl-3-oxo-octanoyl-ACP + H+ + NADPH <-> 7-methyl-3-hydroxy-octanoyl-ACP + NADP+ in the cytosol. 7-methyl-3-oxo-octanoyl-ACPNADP+ oxidoreductase (EC 1.1.1.100), encoded by g.3886.peg.1487 or g.3886.peg.1823 or g.3886.peg.1881. MetaNetX MNXR27663.
- 7-methyl-3-hydroxy-octanoyl-ACP -> 7-methyl-trans-oct-2-enoyl-ACP + H2O in the cytosol. 7-methyl-3-hydroxy-octanoyl-ACP hydro-lyase (EC 4.2.1.59), no gene assigned. MetaNetX MNXR27664.
- 7-methyl-trans-oct-2-enoyl-ACP + H+ + NADPH -> 7-methyl-octanoyl-ACP + NADP+ in the cytosol. 7mtoct2eACP[c][e]:nad[c]P+ oxidoreductase (A-specific) (EC 1.3.1.10), no gene assigned. MetaNetX MNXR27665.
- 7-methyl-octanoyl-ACP + H+ + Malonyl-[acyl-carrier protein] -> 9-methyl-3-oxo-decanoyl-ACP + acyl carrier protein + CO2 in the cytosol. 7-methyl-octanoyl-ACPmalonyl-[acyl-carrier-protein] C-acyltransferase (decarboxylating) (EC 2.3.1.41), encoded by g.3886.peg.1810 and (g.3886.peg.2144 or g.3886.peg.2723 or g.3886.peg.1515). MetaNetX MNXR47563.
- 9-methyl-3-oxo-decanoyl-ACP + H+ + NADPH <-> 9-methyl-3-hydroxy-decanoyl-ACP + NADP+ in the cytosol. 9-methyl-3-oxo-decanoyl-ACPNADP+ oxidoreductase (EC 1.1.1.100), encoded by g.3886.peg.1823 or g.3886.peg.1881 or g.3886.peg.1487. MetaNetX MNXR27667.
- 9-methyl-3-hydroxy-decanoyl-ACP -> 9-methyl-trans-dec-2-enoyl-ACP + H2O in the cytosol. 9-methyl-3-hydroxy-decanoyl-ACP hydro-lyase (EC 4.2.1.59), no gene assigned. MetaNetX MNXR27668.
- 9-methyl-trans-dec-2-enoyl-ACP + H+ + NADH -> 9-methyl-decanoyl-ACP + NAD+ in the cytosol. 9-methyl-trans-dec-2-enoyl-ACPNAD+ oxidoreductase (A-specific) (EC 1.3.1.9), no gene assigned. MetaNetX MNXR27715.
- 9-methyl-decanoyl-ACP + H+ + Malonyl-[acyl-carrier protein] -> 11-methyl-3-oxo-dodecanoyl-ACP + acyl carrier protein + CO2 in the cytosol. 9-methyl-decanoyl-ACPmalonyl-[acyl-carrier-protein] C-acyltransferase (decarboxylating) (EC 2.3.1.41), encoded by g.3886.peg.1810 and (g.3886.peg.1515 or g.3886.peg.2144 or g.3886.peg.2723). MetaNetX MNXR47564.
- 11-methyl-3-oxo-dodecanoyl-ACP + H+ + NADPH <-> 11-methyl-3-hydroxy-dodecanoyl-ACP + NADP+ in the cytosol. 11-methyl-3-oxo-dodecanoyl-ACPNADP+ oxidoreductase (EC 1.1.1.100), encoded by g.3886.peg.1487 or g.3886.peg.1881 or g.3886.peg.1823. MetaNetX MNXR27671.
- 11-methyl-3-hydroxy-dodecanoyl-ACP -> 11-methyl-trans-dodec-2-enoyl-ACP + H2O in the cytosol. 11-methyl-3-hydroxy-dodecanoyl-ACP hydro-lyase (EC 4.2.1.59), no gene assigned. MetaNetX MNXR27672.
- 11-methyl-trans-dodec-2-enoyl-ACP + H+ + NADH -> 11-methyl-dodecanoyl-ACP + NAD+ in the cytosol. 11-methyl-trans-dodec-2-enoyl-ACPNAD+ oxidoreductase (A-specific) (EC 1.3.1.9), no gene assigned. MetaNetX MNXR27716.
- 2-methylbutanoyl-ACP,2-methylbutyryl-ACP + H+ + Malonyl-[acyl-carrier protein] -> 4-methyl-3-oxo-hexanoyl-ACP + acyl carrier protein + CO2 in the cytosol. 4-methyl-3-oxo-hexanoyl-ACPmalonyl-[acyl-carrier-protein] C-acyltransferase (decarboxylating) (EC 2.3.1.41), encoded by g.3886.peg.1810 and (g.3886.peg.1515 or g.3886.peg.2144 or g.3886.peg.2723). MetaNetX MNXR47554.
- 4-methyl-3-oxo-hexanoyl-ACP + H+ + NADPH <-> 4-methyl-3-hydroxy-hexanoyl-ACP + NADP+ in the cytosol. 4-methyl-3-oxo-hexanoyl-ACPNADP+ oxidoreductase (EC 1.1.1.100), encoded by g.3886.peg.1881 or g.3886.peg.1823 or g.3886.peg.1487. MetaNetX MNXR27634.
- 4-methyl-3-hydroxy-hexanoyl-ACP -> 4-methyl-trans-hex-2-enoyl-ACP + H2O in the cytosol. 4-methyl-3-hydroxy-hexanoyl-ACP hydro-lyase (EC 4.2.1.59), no gene assigned. MetaNetX MNXR27635.
- 4-methyl-trans-hex-2-enoyl-ACP + H+ + NADPH -> 4-methyl-hexanoyl-ACP + NADP+ in the cytosol. 4mthex2eACP[c][e]:nad[c]P+ oxidoreductase (A-specific) (EC 1.3.1.10), no gene assigned. MetaNetX MNXR27636.
- 4-methyl-hexanoyl-ACP + H+ + Malonyl-[acyl-carrier protein] -> 6-methyl-3-oxo-octanoyl-ACP + acyl carrier protein + CO2 in the cytosol. 4-methyl-hexanoyl-ACPmalonyl-[acyl-carrier-protein] C-acyltransferase (decarboxylating) (EC 2.3.1.41), encoded by (g.3886.peg.2144 or g.3886.peg.2723 or g.3886.peg.1515) and g.3886.peg.1810. MetaNetX MNXR47555.
- 6-methyl-3-oxo-octanoyl-ACP + H+ + NADPH <-> 6-methyl-3-hydroxy-octanoyl-ACP + NADP+ in the cytosol. 6-methyl-3-oxo-octanoyl-ACPNADP+ oxidoreductase (EC 1.1.1.100), encoded by g.3886.peg.1881 or g.3886.peg.1823 or g.3886.peg.1487. MetaNetX MNXR27638.
- 6-methyl-3-hydroxy-octanoyl-ACP -> 6-methyl-trans-oct-2-enoyl-ACP + H2O in the cytosol. 6-methyl-3-hydroxy-octanoyl-ACP hydro-lyase (EC 4.2.1.59), no gene assigned. MetaNetX MNXR27639.
- 6-methyl-trans-oct-2-enoyl-ACP + H+ + NADH -> 6-methyl-octanoyl-ACP + NAD+ in the cytosol. 6-methyl-trans-oct-2-enoyl-ACPNAD+ oxidoreductase (A-specific) (EC 1.3.1.9), no gene assigned. MetaNetX MNXR27708.
- 6-methyl-octanoyl-ACP + H+ + Malonyl-[acyl-carrier protein] -> 8-methyl-3-oxo-decanoyl-ACP + acyl carrier protein + CO2 in the cytosol. 6-methyl-octanoyl-ACPmalonyl-[acyl-carrier-protein] C-acyltransferase (decarboxylating) (EC 2.3.1.41), encoded by (g.3886.peg.1515 or g.3886.peg.2723 or g.3886.peg.2144) and g.3886.peg.1810. MetaNetX MNXR47556.
- 8-methyl-3-oxo-decanoyl-ACP + H+ + NADPH <-> 8-methyl-3-hydroxy-decanoyl-ACP + NADP+ in the cytosol. 8-methyl-3-oxo-decanoyl-ACPNADP+ oxidoreductase (EC 1.1.1.100), encoded by g.3886.peg.1487 or g.3886.peg.1881 or g.3886.peg.1823. MetaNetX MNXR27642.
- 8-methyl-3-hydroxy-decanoyl-ACP -> 8-methyl-trans-dec-2-enoyl-ACP + H2O in the cytosol. 8-methyl-3-hydroxy-decanoyl-ACP hydro-lyase (EC 4.2.1.59), no gene assigned. MetaNetX MNXR27643.
- 8-methyl-trans-dec-2-enoyl-ACP + H+ + NADPH -> 8-methyl-decanoyl-ACP + NADP+ in the cytosol. 8mtdec2eACP[c][e]:nad[c]P+ oxidoreductase (A-specific) (EC 1.3.1.10), no gene assigned. MetaNetX MNXR27644.
- 8-methyl-decanoyl-ACP + H+ + Malonyl-[acyl-carrier protein] -> 10-methyl-3-oxo-dodecanoyl-ACP + acyl carrier protein + CO2 in the cytosol. 8-methyl-decanoyl-ACPmalonyl-[acyl-carrier-protein] C-acyltransferase (decarboxylating) (EC 2.3.1.41), encoded by (g.3886.peg.1515 or g.3886.peg.2144 or g.3886.peg.2723) and g.3886.peg.1810. MetaNetX MNXR47557.
- 10-methyl-3-oxo-dodecanoyl-ACP + H+ + NADPH <-> 10-methyl-3-hydroxy-dodecanoyl-ACP + NADP+ in the cytosol. 10-methyl-3-oxo-dodecanoyl-ACPNADP+ oxidoreductase (EC 1.1.1.100), encoded by g.3886.peg.1487 or g.3886.peg.1823 or g.3886.peg.1881. MetaNetX MNXR27646.
- 10-methyl-3-hydroxy-dodecanoyl-ACP -> 10-methyl-trans-dodec-2-enoyl-ACP + H2O in the cytosol. 10-methyl-3-hydroxy-dodecanoyl-ACP hydro-lyase (EC 4.2.1.59), no gene assigned. MetaNetX MNXR27647.
- 10-methyl-trans-dodec-2-enoyl-ACP + H+ + NADH -> 10-methyl-dodecanoyl-ACP + NAD+ in the cytosol. 10-methyl-trans-dodec-2-enoyl-ACPNAD+ oxidoreductase (A-specific) (EC 1.3.1.9), no gene assigned. MetaNetX MNXR27710.
- 4-methyl-pentanoyl-ACP + H+ + Malonyl-[acyl-carrier protein] -> 6-methyl-3-oxo-heptanoyl-ACP + acyl carrier protein + CO2 in the cytosol. 4-methyl-pentanoyl-ACPmalonyl-[acyl-carrier-protein] C-acyltransferase (decarboxylating) (EC 2.3.1.41), encoded by g.3886.peg.1810 and (g.3886.peg.2144 or g.3886.peg.2723 or g.3886.peg.1515). MetaNetX MNXR47569.
- 6-methyl-3-oxo-heptanoyl-ACP + H+ + NADPH <-> 6-methyl-3-hydroxy-heptanoyl-ACP + NADP+ in the cytosol. 6-methyl-3-oxo-heptanoyl-ACPNADP+ oxidoreductase (EC 1.1.1.100), encoded by g.3886.peg.1881 or g.3886.peg.1823 or g.3886.peg.1487. MetaNetX MNXR27688.
- Butyryl-ACP (n-C4:0ACP) + H+ + Malonyl-[acyl-carrier protein] -> 3-Oxohexanoyl-[acyl-carrier protein] + acyl carrier protein + CO2 in the cytosol. 3-oxoacyl-[acyl-carrier-protein] synthase (n-C6:0) (EC 2.3.1.41), encoded by (g.3886.peg.1810 and (g.3886.peg.2723 or g.3886.peg.2144 or g.3886.peg.1515)) or g.3886.peg.803. MetaNetX MNXR81385.
- 3-Oxohexanoyl-[acyl-carrier protein] + H+ + NADPH <-> (R)-3-Hydroxyhexanoyl-[acyl-carrier protein] + NADP+ in the cytosol. 3-oxoacyl-[acyl-carrier-protein] reductase (n-C6:0) (EC 1.1.1.100), encoded by g.3886.peg.1487 or g.3886.peg.1881 or g.3886.peg.1823. MetaNetX MNXR68190.
- (R)-3-Hydroxyhexanoyl-[acyl-carrier protein] -> H2O + trans-Hex-2-enoyl-[acyl-carrier protein] in the cytosol. 3-hydroxyacyl-[acyl-carrier-protein] dehydratase (n-C6:0) (EC 4.2.1.59), encoded by g.3886.peg.1765. MetaNetX MNXR68177.
- 6-methyl-heptanoyl-ACP + H+ + Malonyl-[acyl-carrier protein] -> 8-methyl-3-oxo-nonanoyl-ACP + acyl carrier protein + CO2 in the cytosol. 6-methyl-heptanoyl-ACPmalonyl-[acyl-carrier-protein] C-acyltransferase (decarboxylating) (EC 2.3.1.41), encoded by g.3886.peg.1810 and (g.3886.peg.2723 or g.3886.peg.2144 or g.3886.peg.1515). MetaNetX MNXR47570.
- 8-methyl-3-oxo-nonanoyl-ACP + H+ + NADPH <-> 8-methyl-3-hydroxy-nonanoyl-ACP + NADP+ in the cytosol. 8-methyl-3-oxo-nonanoyl-ACPNADP+ oxidoreductase (EC 1.1.1.100), encoded by g.3886.peg.1487 or g.3886.peg.1881 or g.3886.peg.1823. MetaNetX MNXR27692.
- H+ + Hexanoyl-ACP (n-C6:0ACP) + Malonyl-[acyl-carrier protein] -> 3-Oxooctanoyl-[acyl-carrier protein] + acyl carrier protein + CO2 in the cytosol. 3-oxoacyl-[acyl-carrier-protein] synthase (n-C8:0) (EC 2.3.1.41), encoded by ((g.3886.peg.2144 or g.3886.peg.2723 or g.3886.peg.1515) and g.3886.peg.1810) or g.3886.peg.803. MetaNetX MNXR81386.
- 3-Oxooctanoyl-[acyl-carrier protein] + H+ + NADPH <-> (R)-3-Hydroxyoctanoyl-[acyl-carrier protein] + NADP+ in the cytosol. 3-oxoacyl-[acyl-carrier-protein] reductase (n-C8:0) (EC 1.1.1.100), encoded by g.3886.peg.1487 or g.3886.peg.1823 or g.3886.peg.1881. MetaNetX MNXR68191.
- (R)-3-Hydroxyoctanoyl-[acyl-carrier protein] -> H2O + trans-Oct-2-enoyl-[acyl-carrier protein] in the cytosol. 3-hydroxyacyl-[acyl-carrier-protein] dehydratase (n-C8:0) (EC 4.2.1.59), encoded by g.3886.peg.1765. MetaNetX MNXR68178.
- 8-methyl-nonanoyl-ACP + H+ + Malonyl-[acyl-carrier protein] -> 10-methyl-3-oxo-undecanoyl-ACP + acyl carrier protein + CO2 in the cytosol. 8-methyl-nonanoyl-ACPmalonyl-[acyl-carrier-protein] C-acyltransferase (decarboxylating) (EC 2.3.1.41), encoded by (g.3886.peg.2723 or g.3886.peg.2144 or g.3886.peg.1515) and g.3886.peg.1810. MetaNetX MNXR47571.
- 10-methyl-3-oxo-undecanoyl-ACP + H+ + NADPH <-> 10-methyl-3-hydroxy-undecanoyl-ACP + NADP+ in the cytosol. 10-methyl-3-oxo-undecanoyl-ACPNADP+ oxidoreductase (EC 1.1.1.100), encoded by g.3886.peg.1881 or g.3886.peg.1823 or g.3886.peg.1487. MetaNetX MNXR27696.
- Acetyl-ACP + H+ + Malonyl-[acyl-carrier protein] -> acyl carrier protein + Acetoacetyl-ACP + CO2 in the cytosol. beta-ketoacyl-ACP synthase (EC 2.3.1.41), encoded by ((g.3886.peg.2144 or g.3886.peg.2723 or g.3886.peg.1515) and g.3886.peg.1810) or g.3886.peg.803. MetaNetX MNXR83172.
- Acetoacetyl-ACP + H+ + NADPH <-> (3R)-3-Hydroxyacyl-[acyl-carrier protein] + NADP+ in the cytosol. 3-oxoacyl-[acyl-carrier-protein] reductase (n-C4:0) (EC 1.1.1.100), encoded by g.3886.peg.1881 or g.3886.peg.1823 or g.3886.peg.1487. MetaNetX MNXR74285.
- (3R)-3-Hydroxyacyl-[acyl-carrier protein] -> But-2-enoyl-[acyl-carrier protein] + H2O in the cytosol. 3-hydroxyacyl-[acyl-carrier-protein] dehydratase (n-C4:0) (EC 4.2.1.59), encoded by g.3886.peg.1765. MetaNetX MNXR71008.
- 2-Methylprop-2-enoyl-CoA + H2O -> (S)-3-Hydroxyisobutyryl-CoA in the cytosol. 3-hydroxyacyl-CoA dehydratase (3-hydroxyisobutyryl-CoA) (EC 4.2.1.17), encoded by g.3886.peg.1089 or g.3886.peg.1721 or g.3886.peg.3758 or g.3886.peg.3764. MetaNetX MNXR32870.
- 2-methylcrotonoyl-CoA(4-) + H2O <-> (2S,3S)-3-hydroxy-2-methylbutanoyl-CoA(4-) in the cytosol. 2-Methylprop-2-enoyl-CoA (2-Methylbut-2-enoyl-CoA) (EC 4.2.1.17), encoded by g.3886.peg.3764 or g.3886.peg.1089 or g.3886.peg.1721 or g.3886.peg.3758. MetaNetX MNXR1873.
- (2S,3S)-3-hydroxy-2-methylbutanoyl-CoA(4-) + NAD+ <-> 2-methylacetoacetyl-CoA(4-) + H+ + NADH in the cytosol. 3-hydroxyacyl-CoA dehydrogenase (2-Methylacetoacetyl-CoA) (EC 1.1.1.35), encoded by (unknown gene and (g.3886.peg.3764 or g.3886.peg.1721)) or (g.3886.peg.3764 or g.3886.peg.1721). MetaNetX MNXR2909.
- ATP + CoA + tetradecanoate (n-C14:0) <-> AMP + Diphosphate + Tetradecanoyl-CoA (n-C14:0CoA) in the cytosol. fatty-acid--CoA ligase (tetradecanoate), encoded by g.3886.peg.1403 or g.3886.peg.2964 or g.3886.peg.493 or g.3886.peg.1194 or g.3886.peg.177 or g.3886.peg.4001. MetaNetX MNXR99145.
- ATP + CoA + Hexadecanoate (n-C16:0) -> AMP + Palmitoyl-CoA (n-C16:0CoA) + Diphosphate in the cytosol. C160 Fatty Acid Activation (EC 6.2.1.3), encoded by g.3886.peg.177 or g.3886.peg.2964 or g.3886.peg.493 or g.3886.peg.1194 or g.3886.peg.1403 or g.3886.peg.4001.
- ATP + CoA + Hexadecenoate (n-C16:1) <-> AMP + Hexadecenoyl-CoA (n-C16:1CoA) + Diphosphate in the cytosol. Fatty-Acid- Coenzyme A Ligase (Hexadecenoate), encoded by g.3886.peg.4001 or g.3886.peg.493 or g.3886.peg.2964 or g.3886.peg.1194 or g.3886.peg.177 or g.3886.peg.1403. MetaNetX MNXR99156.
- ATP + CoA + octadecanoate (n-C18:0) -> AMP + Diphosphate + Stearoyl-CoA (n-C18:0CoA) in the cytosol. C180 Fatty Acid Activation (EC 6.2.1.3), encoded by g.3886.peg.4001 or g.3886.peg.2964 or g.3886.peg.493 or g.3886.peg.1194 or g.3886.peg.177 or g.3886.peg.1403.
- ATP + CoA + octadecenoate (n-C18:1) -> AMP + Octadecenoyl-CoA (n-C18:1CoA) + Diphosphate in the cytosol. C181 Fatty Acid Activation (EC 6.2.1.3), encoded by g.3886.peg.1403 or g.3886.peg.2964 or g.3886.peg.177 or g.3886.peg.493 or g.3886.peg.1194 or g.3886.peg.4001.
- ATP + CoA + Fatty acid (Anteiso-C15:0) <-> fa4coa,Anteiso-C15:0 CoA Anteisopentadecanoyl-CoA + AMP + Diphosphate in the cytosol. fatty-acid--CoA ligase (ANTEISO15) (EC 6.2.1.3), encoded by g.3886.peg.4001 or g.3886.peg.493 or g.3886.peg.2964 or g.3886.peg.177 or g.3886.peg.1194 or g.3886.peg.1403. MetaNetX MNXR27602.
- ATP + CoA + Fatty acid (Anteiso-C17:0) <-> fa12coa,Anteiso-C17:0 CoA Anteisoheptadecanoyl-CoA + AMP + Diphosphate in the cytosol. fatty-acid--CoA ligase (ANTEISO17) (EC 6.2.1.3), encoded by g.3886.peg.4001 or g.3886.peg.1403 or g.3886.peg.493 or g.3886.peg.2964 or g.3886.peg.177 or g.3886.peg.1194. MetaNetX MNXR27605.
- ATP + CoA + Fatty acid (Iso-C14:0) <-> AMP + fa1coa,Iso-C14:0 CoA Isotetradecanoyl-CoA + Diphosphate in the cytosol. fatty-acid--CoA ligase (ISO14) (EC 6.2.1.3), encoded by g.3886.peg.4001 or g.3886.peg.1194 or g.3886.peg.2964 or g.3886.peg.493 or g.3886.peg.177 or g.3886.peg.1403. MetaNetX MNXR27601.
- ATP + CoA + Fatty acid (Iso-C15:0) <-> AMP + fa3coa,Iso-C15:0 CoA Isopentadecanoyl-CoA + Diphosphate in the cytosol. fatty-acid--CoA ligase (ISO15) (EC 6.2.1.3), encoded by g.3886.peg.1403 or g.3886.peg.2964 or g.3886.peg.493 or g.3886.peg.177 or g.3886.peg.1194 or g.3886.peg.4001. MetaNetX MNXR27603.
- ATP + CoA + Fatty acid (iso-C16:0) <-> AMP + fa6coa,Iso-C16:0 CoA Isohexadecanoyl-CoA + Diphosphate in the cytosol. fatty-acid--CoA ligase (ISO16) (EC 6.2.1.3), encoded by g.3886.peg.4001 or g.3886.peg.493 or g.3886.peg.2964 or g.3886.peg.177 or g.3886.peg.1194 or g.3886.peg.1403. MetaNetX MNXR27604.
- ATP + CoA + Fatty acid (Iso-C17:0) <-> AMP + fa11coa, Iso-C17:0 CoA Isoheptadecanoyl-CoA + Diphosphate in the cytosol. fatty-acid--CoA ligase (ISO17) (EC 6.2.1.3), encoded by g.3886.peg.2964 or g.3886.peg.493 or g.3886.peg.1194 or g.3886.peg.177 or g.3886.peg.1403 or g.3886.peg.4001. MetaNetX MNXR27606.
- Acetoacetyl-CoA + H+ + NADH <-> (S)-3-hydroxybutanoyl-CoA(4-) + NAD+ in the cytosol. 3-hydroxyacyl-CoA dehydrogenase (acetoacetyl-CoA) (EC 1.1.1.35), encoded by (unknown gene and (g.3886.peg.1721 or g.3886.peg.3764)) or (g.3886.peg.3764 or g.3886.peg.1721). MetaNetX MNXR2899.
- (S)-3-hydroxybutanoyl-CoA(4-) <-> crotonoyl-CoA(4-) + H2O in the cytosol. 3-hydroxyacyl-CoA dehydratase (3-hydroxybutanoyl-CoA) (EC 4.2.1.17), encoded by g.3886.peg.1089 or g.3886.peg.3758 or g.3886.peg.1721 or g.3886.peg.3764. MetaNetX MNXR1863.
- 3-Oxohexanoyl-CoA + H+ + NADH <-> (S)-3-Hydroxyhexanoyl-CoA + NAD+ in the cytosol. 3-hydroxyacyl-CoA dehydrogenase (3-oxohexanoyl-CoA) (EC 1.1.1.35), encoded by (unknown gene and (g.3886.peg.1721 or g.3886.peg.3764)) or (g.3886.peg.3764 or g.3886.peg.1721). MetaNetX MNXR2901.
- 3-Oxooctanoyl-CoA + H+ + NADH <-> (S)-3-Hydroxyoctanoyl-CoA + NAD+ in the cytosol. 3-hydroxyacyl-CoA dehydrogenase (3-oxooctanoyl-CoA) (EC 1.1.1.35), encoded by (unknown gene and (g.3886.peg.3764 or g.3886.peg.1721)) or (g.3886.peg.3764 or g.3886.peg.1721). MetaNetX MNXR2902.
- (S)-3-Hydroxyoctanoyl-CoA <-> H2O + trans-Oct-2-enoyl-CoA in the cytosol. 3-hydroxyacyl-CoA dehydratase (3-hydroxyoctanoyl-CoA) (EC 4.2.1.17), encoded by g.3886.peg.1089 or g.3886.peg.1721 or g.3886.peg.3758 or g.3886.peg.3764. MetaNetX MNXR1867.
- 3-Oxodecanoyl-CoA + H+ + NADH <-> (S)-3-Hydroxydecanoyl-CoA + NAD+ in the cytosol. 3-hydroxyacyl-CoA dehydrogenase (3-oxodecanoyl-CoA) (EC 1.1.1.35), encoded by (unknown gene and (g.3886.peg.3764 or g.3886.peg.1721)) or (g.3886.peg.3764 or g.3886.peg.1721). MetaNetX MNXR2903.
- (S)-3-Hydroxydecanoyl-CoA <-> trans-Dec-2-enoyl-CoA + H2O in the cytosol. 3-hydroxyacyl-CoA dehydratase (3-hydroxydecanoyl-CoA) (EC 4.2.1.17), encoded by g.3886.peg.1721 or g.3886.peg.3758 or g.3886.peg.1089 or g.3886.peg.3764. MetaNetX MNXR1868.
- 3-Oxododecanoyl-CoA + H+ + NADH <-> (S)-3-Hydroxydodecanoyl-CoA + NAD+ in the cytosol. 3-hydroxyacyl-CoA dehydrogenase (3-oxododecanoyl-CoA) (EC 1.1.1.35), encoded by (unknown gene and (g.3886.peg.1721 or g.3886.peg.3764)) or (g.3886.peg.1721 or g.3886.peg.3764). MetaNetX MNXR2904.
- (S)-3-Hydroxydodecanoyl-CoA <-> trans-Dodec-2-enoyl-CoA + H2O in the cytosol. 3-hydroxyacyl-CoA dehydratase (3-hydroxydodecanoyl-CoA) (EC 4.2.1.17), encoded by g.3886.peg.1089 or g.3886.peg.3758 or g.3886.peg.1721 or g.3886.peg.3764. MetaNetX MNXR1869.
- 3-Oxotetradecanoyl-CoA + H+ + NADH <-> (S)-3-Hydroxytetradecanoyl-CoA + NAD+ in the cytosol. 3-hydroxyacyl-CoA dehydrogenase (3-oxotetradecanoyl-CoA) (EC 1.1.1.35), encoded by (unknown gene and (g.3886.peg.3764 or g.3886.peg.1721)) or (g.3886.peg.3764 or g.3886.peg.1721). MetaNetX MNXR2905.
- (S)-3-Hydroxytetradecanoyl-CoA <-> H2O + trans-Tetradec-2-enoyl-CoA in the cytosol. 3-hydroxyacyl-CoA dehydratase (3-hydroxytetradecanoyl-CoA) (EC 4.2.1.17), encoded by g.3886.peg.3764 or g.3886.peg.3758 or g.3886.peg.1721 or g.3886.peg.1089. MetaNetX MNXR1870.
- 3-oxopalmitoyl-CoA(4-) + H+ + NADH <-> (S)-3-Hydroxyhexadecanoyl-CoA + NAD+ in the cytosol. 3-hydroxyacyl-CoA dehydrogenase (3-oxohexadecanoyl-CoA) (EC 1.1.1.35), encoded by (unknown gene and (g.3886.peg.3764 or g.3886.peg.1721)) or (g.3886.peg.1721 or g.3886.peg.3764). MetaNetX MNXR2906.
- (S)-3-Hydroxyhexadecanoyl-CoA <-> H2O + trans-Hexadec-2-enoyl-CoA in the cytosol. 3-hydroxyacyl-CoA dehydratase (3-hydroxyhexadecanoyl-CoA) (EC 4.2.1.17), encoded by g.3886.peg.1089 or g.3886.peg.1721 or g.3886.peg.3758 or g.3886.peg.3764. MetaNetX MNXR1871.
- (3S)-3-Hydroxyadipyl-CoA + NAD+ -> H+ + NADH + 3-Oxoadipyl-CoA in the cytosol. 3-hydroxyadipyl-CoA dehydrogenase (NADH) (EC 1.1.1.35), encoded by (unknown gene and (g.3886.peg.1721 or g.3886.peg.3764)) or (g.3886.peg.1721 or g.3886.peg.3764). MetaNetX MNXR60328.